Arginine biosynthesis in Yarrowia lipolytica
Subsystem of v4.1.2 (Halion1/dFBA-Y.lipo), a genome-scale metabolic model of Yarrowia lipolytica. It holds 22 reactions and 15 genes.

- ATP + N-acetyl-L-glutamate => ADP + N-acetyl-L-gamma-glutamyl phosphate in the mitochondrion. acetylglutamate kinase (EC 1.2.1.38, 2.7.2.8), encoded by YALI0B17666g. Reaction included due to orthology and bidirectional BLAST with S. cerevisiae gene, added by getModelFromHomology
- H+ + N-acetyl-L-gamma-glutamyl phosphate + NADPH => 2-acetamido-5-oxopentanoate + NADP(+) + phosphate in the mitochondrion. N-acetyl-g-glutamyl-phosphate reductase (EC 1.2.1.38, 2.7.2.8), encoded by YALI0B17666g. Reaction included due to orthology and bidirectional BLAST with S. cerevisiae gene, added by getModelFromHomology
- 2-acetamido-5-oxopentanoate + L-glutamate => 2-oxoglutarate + N(2)-acetyl-L-ornithine in the mitochondrion. acteylornithine transaminase (EC 2.6.1.11), encoded by YALI0D22847g. Reaction included due to orthology and bidirectional BLAST with S. cerevisiae gene, added by getModelFromHomology
- 2-oxoglutarate + L-alanine <=> L-glutamate + pyruvate in the mitochondrion. L-alanine transaminase (EC 2.6.1.2), encoded by YALI0D06325g. Reaction included due to orthology and bidirectional BLAST with S. cerevisiae gene, added by getModelFromHomology
- L-glutamate + oxaloacetate => 2-oxoglutarate + L-aspartate in the mitochondrion. aspartate transaminase (EC 2.6.1.1), encoded by YALI0B02178g or YALI0F29337g. PMID 1482685. Reaction included due to orthology with S. cerevisiae gene
- 2-oxoglutarate + erythro-4-hydroxy-L-glutamic acid => L-glutamate + 4-hydroxy-2-oxoglutarate in the mitochondrion. L-erythro-4-hydroxyglutamate:2-oxoglutarate aminotransferase (EC 2.6.1.1), encoded by YALI0B02178g or YALI0F29337g. Reaction included due to orthology with S. cerevisiae gene
- acetyl-CoA + L-glutamate => CoA + H+ + N-acetyl-L-glutamate in the mitochondrion. N-acteylglutamate synthase (EC 2.3.1.1, 2.3.1.35), encoded by YALI0E13057g. Reaction included due to bidirectional BLAST with S. cerevisiae gene, added by getModelFromHomology
- L-glutamate + N(2)-acetyl-L-ornithine => N-acetyl-L-glutamate + ornithine in the mitochondrion. ornithine transacetylase (EC 2.3.1.1, 2.3.1.35), encoded by YALI0E13057g. Reaction included due to bidirectional BLAST with S. cerevisiae gene, added by getModelFromHomology
- 3 H+ + H2O + urea-1-carboxylic acid => 2 ammonium + 2 CO2 in the cytoplasm. allophanate hydrolase (EC 3.5.1.54, 6.3.4.6), encoded by YALI0B14619g or YALI0E07271g or YALI0E35156g.
- H2O + L-arginine => ornithine + urea in the cytoplasm. arginase (EC 3.5.3.1), encoded by YALI0E07535g. Reaction included due to orthology and bidirectional BLAST with S. cerevisiae gene, added by getModelFromHomology
- carbamoyl phosphate + ornithine => H+ + L-citrulline + phosphate in the cytoplasm. ornithine carbamoyltransferase (EC 2.1.3.3), encoded by YALI0D14894g. Reaction included due to orthology and bidirectional BLAST with S. cerevisiae gene, added by getModelFromHomology
- ATP + L-aspartate + L-citrulline <=> (N(omega)-L-arginino)succinic acid + AMP + diphosphate + H+ in the cytoplasm. argininosuccinate synthase (EC 6.3.4.5), no gene assigned. PMID 35347. Identified by MENECO to produce biomass components
- (N(omega)-L-arginino)succinic acid <=> fumarate + L-arginine in the cytoplasm. argininosuccinate lyase (EC 4.3.2.1), encoded by YALI0D26367g. Reaction included due to orthology and bidirectional BLAST with S. cerevisiae gene, added by getModelFromHomology
- ATP + bicarbonate + urea => ADP + H+ + phosphate + urea-1-carboxylic acid in the cytoplasm. urea carboxylase (EC 3.5.1.54, 6.3.4.6), encoded by YALI0B14619g or YALI0E07271g or YALI0E35156g.
- 2-oxoglutarate + L-aspartate <=> L-glutamate + oxaloacetate in the cytoplasm. aspartate transaminase (EC 2.6.1.1), encoded by YALI0B02178g or YALI0F29337g. PMID 1859361. Reaction included due to bidirectional BLAST with S. cerevisiae gene, added by getModelFromHomology
- H2O + L-glutamate + NAD => 2-oxoglutarate + ammonium + H+ + NADH in the cytoplasm. glutamate dehydrogenase (NAD) (EC 1.4.1.2), encoded by YALI0E09603g. PMID 14554197. Reaction included due to orthology and bidirectional BLAST with S. cerevisiae gene, added by getModelFromHomology
- 2-oxoglutarate + ammonium + H+ + NADPH => H2O + L-glutamate + NADP(+) in the cytoplasm. glutamate dehydrogenase (NADP) (EC 1.4.1.4), encoded by YALI0F17820g. Reaction included due to orthology and bidirectional BLAST with S. cerevisiae gene, added by getModelFromHomology
- ammonium + ATP + L-glutamate => ADP + H+ + L-glutamine + phosphate in the cytoplasm. glutamine synthetase (EC 6.3.1.2), encoded by YALI0F00506g. PMID 9611819. Reaction included due to bidirectional BLAST with S. cerevisiae gene, added by getModelFromHomology
- 2-oxoglutarate + erythro-4-hydroxy-L-glutamic acid => L-glutamate + 4-hydroxy-2-oxoglutarate in the cytoplasm. L-erythro-4-hydroxyglutamate:2-oxoglutarate aminotransferase (EC 2.6.1.1), encoded by YALI0B02178g or YALI0F29337g. Reaction included due to bidirectional BLAST with S. cerevisiae gene, added by getModelFromHomology
- 2-oxoglutarate + L-aspartate <=> L-glutamate + oxaloacetate in the peroxisome. aspartate transaminase (EC 2.6.1.1), encoded by YALI0B02178g or YALI0F29337g. PMID 9288922. Reaction included due to bidirectional BLAST with S. cerevisiae gene, added by getModelFromHomology
- 3-(4-hydroxyphenyl)pyruvate + L-glutamate => 2-oxoglutarate + L-tyrosine in the peroxisome. tyrosine transaminase (EC 2.6.1.1), encoded by YALI0B02178g or YALI0F29337g. Reaction included due to bidirectional BLAST with S. cerevisiae gene, added by getModelFromHomology
- 2-oxoglutarate + erythro-4-hydroxy-L-glutamic acid => 4-hydroxy-2-oxoglutarate + L-glutamate in the peroxisome. L-erythro-4-hydroxyglutamate:2-oxoglutarate aminotransferase (EC 2.6.1.1), encoded by YALI0B02178g or YALI0F29337g. Reaction included due to bidirectional BLAST with S. cerevisiae gene, added by getModelFromHomology